Cell Envelope Biosynthesis in an organism or community that the file does not name
Subsystem of NP_bin_42_pep (JianfengLiu1/Biohydrogen_GEMs_iMeta), a genome-scale metabolic model of an organism or community that the file does not name. It holds 32 reactions and 21 genes.
The model file names no subsystems; reactions are grouped by the subsystem or pathway that their identifiers have in BiGG, VMH, KEGG or MetaCyc, so a group may be only a fragment of its pathway.

1. D-alanine-D-alanine ligase (reversible) (ALAALAr), EC 6.3.2.4
   2 D-Alanine + ATP <-> ADP + D-Alanyl-D-alanine + H+ + Phosphate  (cytosol)
   Genes: NP_bin_42_GM000035

2. UDP-N-acetylmuramoyl-L-alanyl-D-glutamyl-meso-2,6-diaminopimeloyl-D-alanyl-D-alanine synthetase (UGMDDS), EC 6.3.2.10
   D-Alanyl-D-alanine + ATP + UDP-N-acetylmuramoyl-L-alanyl-D-gamma-glutamyl-meso-2,6-diaminopimelate -> ADP + H+ + Phosphate + UDP-N-acetylmuramoyl-L-alanyl-D-glutamyl-meso-2,6-diaminopimeloyl-D-alanyl-D-alanine  (cytosol)
   Genes: NP_bin_42_GM001374 or NP_bin_42_GM001688

3. Phospho-N-acetylmuramoyl-pentapeptide-transferase (meso-2,6-diaminopimelate) (PAPPT3), EC 2.7.8.13
   Undecaprenyl phosphate + UDP-N-acetylmuramoyl-L-alanyl-D-glutamyl-meso-2,6-diaminopimeloyl-D-alanyl-D-alanine -> Undecaprenyl-diphospho-N-acetylmuramoyl-L-alanyl-D-glutamyl-meso-2,6-diaminopimeloyl-D-alanyl-D-alanine + UMP  (cytosol)
   Genes: NP_bin_42_GM001373

4. UDP-N-acetylglucosamine-N-acetylmuramyl-(pentapeptide)pyrophosphoryl-undecaprenol N-acetylglucosamine transferase (UAGPT3), EC 2.4.1.227
   UDP-N-acetyl-D-glucosamine + Undecaprenyl-diphospho-N-acetylmuramoyl-L-alanyl-D-glutamyl-meso-2,6-diaminopimeloyl-D-alanyl-D-alanine -> H+ + Undecaprenyl-diphospho-N-acetylmuramoyl-(N-acetylglucosamine)-L-ala-D-glu-meso-2,6-diaminopimeloyl-D-ala-D-ala + UDP  (cytosol)
   Genes: NP_bin_42_GM001371

5. Fatty-acid-CoA ligase (decanoate transport via vectoral Co-A coupling) (FACOAL100t2pp)
   ATP [cytosol] + CoA [cytosol] + Decanoate (n-C10:0) [periplasm] + H+ [periplasm] -> AMP [cytosol] + Decanoyl-CoA (n-C10:0CoA) [cytosol] + H+ [cytosol] + Diphosphate [cytosol]
   Genes: NP_bin_42_GM000073 or NP_bin_42_GM000748 or NP_bin_42_GM001575

6. Fatty-acid-CoA thioesterase (decanoate) (FACOAE100), EC 3.1.2.2
   Decanoyl-CoA (n-C10:0CoA) + H2O -> CoA + Decanoate (n-C10:0) + H+  (cytosol)

7. Fatty-acid-CoA ligase (dodecanoate transport via vectoral Co-A coupling) (FACOAL120t2pp)
   ATP [cytosol] + CoA [cytosol] + Dodecanoate (n-C12:0) [periplasm] + H+ [periplasm] -> AMP [cytosol] + Dodecanoyl-CoA (n-C12:0CoA) [cytosol] + H+ [cytosol] + Diphosphate [cytosol]
   Genes: NP_bin_42_GM000073 or NP_bin_42_GM000748 or NP_bin_42_GM001575

8. Fatty-acid-CoA thioesterase (dodecanoate) (FACOAE120), EC 3.1.2.2
   Dodecanoyl-CoA (n-C12:0CoA) + H2O -> CoA + Dodecanoate (n-C12:0) + H+  (cytosol)

9. Fatty-acid-CoA ligase (tetradecanoate transport via vectoral Co-A coupling) (FACOAL140t2pp)
   ATP [cytosol] + CoA [cytosol] + H+ [periplasm] + Tetradecanoate (n-C14:0) [periplasm] -> AMP [cytosol] + H+ [cytosol] + Diphosphate [cytosol] + Tetradecanoyl-CoA (n-C14:0CoA) [cytosol]
   Genes: NP_bin_42_GM000073 or NP_bin_42_GM000748 or NP_bin_42_GM001575

10. Fatty-acid-CoA thioesterase (tetradecanoate) (FACOAE140), EC 3.1.2.2
   H2O + Tetradecanoyl-CoA (n-C14:0CoA) -> CoA + H+ + Tetradecanoate (n-C14:0)  (cytosol)

11. Fatty-acid-CoA ligase (tetradecenoate transport via vectoral Co-A coupling) (FACOAL141t2pp)
   ATP [cytosol] + CoA [cytosol] + H+ [periplasm] + Tetradecenoate (n-C14:1) [periplasm] -> AMP [cytosol] + H+ [cytosol] + Diphosphate [cytosol] + Tetradecenoyl-CoA (n-C14:1CoA) [cytosol]
   Genes: NP_bin_42_GM000073 or NP_bin_42_GM000748 or NP_bin_42_GM001575

12. Fatty-acid-CoA ligase (hexadecanoate transport via vectoral Co-A coupling) (FACOAL160t2pp)
   ATP [cytosol] + CoA [cytosol] + H+ [periplasm] + Hexadecanoate (n-C16:0) [periplasm] -> AMP [cytosol] + H+ [cytosol] + Palmitoyl-CoA (n-C16:0CoA) [cytosol] + Diphosphate [cytosol]
   Genes: NP_bin_42_GM000073 or NP_bin_42_GM000748 or NP_bin_42_GM001575

13. Fatty-acid-CoA ligase (hexadecenoate transport via vectoral Co-A coupling) (FACOAL161t2pp)
   ATP [cytosol] + CoA [cytosol] + H+ [periplasm] + Hexadecenoate (n-C16:1) [periplasm] -> AMP [cytosol] + H+ [cytosol] + Hexadecenoyl-CoA (n-C16:1CoA) [cytosol] + Diphosphate [cytosol]
   Genes: NP_bin_42_GM000073 or NP_bin_42_GM000748 or NP_bin_42_GM001575

14. Fatty-acid-CoA thioesterase (hexadecenoate) (FACOAE161)
   H2O + Hexadecenoyl-CoA (n-C16:1CoA) -> CoA + H+ + Hexadecenoate (n-C16:1)  (cytosol)

15. Acyl-[acyl-carrier-protein] synthetase  (n-C16:1) (AACPS4)
   Acyl carrier protein + ATP + Hexadecenoate (n-C16:1) -> AMP + Cis-hexadec-9-enoyl-[acyl-carrier protein] (n-C16:1) + Diphosphate  (cytosol)

16. Fatty-acid-CoA ligase (octadecanoate transport via vectoral Co-A coupling) (FACOAL180t2pp)
   ATP [cytosol] + CoA [cytosol] + H+ [periplasm] + Octadecanoate (n-C18:0) [periplasm] -> AMP [cytosol] + H+ [cytosol] + Diphosphate [cytosol] + Stearoyl-CoA (n-C18:0CoA) [cytosol]
   Genes: NP_bin_42_GM000073 or NP_bin_42_GM000748 or NP_bin_42_GM001575

17. Fatty-acid-CoA thioesterase (octadecanoate) (FACOAE180), EC 3.1.2.2
   H2O + Stearoyl-CoA (n-C18:0CoA) -> CoA + H+ + Octadecanoate (n-C18:0)  (cytosol)

18. Fatty-acid-CoA ligase (octadecenoate transport via vectoral Co-A coupling) (FACOAL181t2pp)
   ATP [cytosol] + CoA [cytosol] + H+ [periplasm] + Octadecenoate (n-C18:1) [periplasm] -> AMP [cytosol] + H+ [cytosol] + Octadecenoyl-CoA (n-C18:1CoA) [cytosol] + Diphosphate [cytosol]
   Genes: NP_bin_42_GM000073 or NP_bin_42_GM000748 or NP_bin_42_GM001575

19. Fatty-acid-CoA ligase (hexanoate transport via vectoral Co-A coupling) (FACOAL60t2pp)
   ATP [cytosol] + CoA [cytosol] + H+ [periplasm] + Hexanoate (n-C6:0) [periplasm] -> AMP [cytosol] + H+ [cytosol] + Hexanoyl-CoA (n-C6:0CoA) [cytosol] + Diphosphate [cytosol]
   Genes: NP_bin_42_GM000073 or NP_bin_42_GM000748 or NP_bin_42_GM001575

20. Fatty-acid-CoA ligase (octanoate transport via vectoral Co-A coupling) (FACOAL80t2pp)
   ATP [cytosol] + CoA [cytosol] + H+ [periplasm] + Octanoate (n-C8:0) [periplasm] -> AMP [cytosol] + H+ [cytosol] + Octanoyl-CoA (n-C8:0CoA) [cytosol] + Diphosphate [cytosol]
   Genes: NP_bin_42_GM000073 or NP_bin_42_GM000748 or NP_bin_42_GM001575

21. Fatty-acid-CoA thioesterase (octanoate) (FACOAE80)
   H2O + Octanoyl-CoA (n-C8:0CoA) -> CoA + H+ + Octanoate (n-C8:0)  (cytosol)

22. Glucosamine-1-phosphate N-acetyltransferase (G1PACT), EC 2.3.1.157, 2.3.1.4
   Acetyl-CoA + D-Glucosamine 1-phosphate -> N-Acetyl-D-glucosamine 1-phosphate + CoA + H+  (cytosol)
   Genes: NP_bin_42_GM001097

23. UDP-N-acetylglucosamine diphosphorylase (UAGDP), EC 2.7.7.23
   N-Acetyl-D-glucosamine 1-phosphate + H+ + UTP -> Diphosphate + UDP-N-acetyl-D-glucosamine  (cytosol)
   Genes: NP_bin_42_GM001097

24. UDP-N-acetylglucosamine 1-carboxyvinyltransferase (UAGCVT), EC 2.5.1.7
   Phosphoenolpyruvate + UDP-N-acetyl-D-glucosamine -> Phosphate + UDP-N-acetyl-3-O-(1-carboxyvinyl)-D-glucosamine  (cytosol)
   Genes: NP_bin_42_GM001370 or NP_bin_42_GM001478

25. UDP-N-acetylenolpyruvoylglucosamine reductase (UAPGR), EC 1.3.1.98
   H+ + NADPH + UDP-N-acetyl-3-O-(1-carboxyvinyl)-D-glucosamine -> NADP+ + UDP-N-acetylmuramate  (cytosol)
   Genes: NP_bin_42_GM002553

26. UDP-N-acetylmuramoyl-L-alanine synthetase (UAMAS), EC 6.3.2.8
   L-Alanine + ATP + UDP-N-acetylmuramate -> ADP + H+ + Phosphate + UDP-N-acetylmuramoyl-L-alanine  (cytosol)
   Genes: NP_bin_42_GM001164

27. UDP-N-acetylmuramoyl-L-alanyl-D-glutamate synthetase (UAMAGS), EC 6.3.2.9
   ATP + D-Glutamate + UDP-N-acetylmuramoyl-L-alanine -> ADP + H+ + Phosphate + UDP-N-acetylmuramoyl-L-alanyl-D-glutamate  (cytosol)
   Genes: NP_bin_42_GM000615 or NP_bin_42_GM002200

28. UDP-N-acetylmuramoyl-L-alanyl-D-glutamyl-meso-2,6-diaminopimelate synthetase (UAAGDS), EC 6.3.2.13
   Meso-2,6-Diaminoheptanedioate + ATP + UDP-N-acetylmuramoyl-L-alanyl-D-glutamate -> ADP + H+ + Phosphate + UDP-N-acetylmuramoyl-L-alanyl-D-gamma-glutamyl-meso-2,6-diaminopimelate  (cytosol)
   Genes: NP_bin_42_GM001375

29. UTP-glucose-1-phosphate uridylyltransferase (irreversible) (GALUi), EC 2.7.7.64, 2.7.7.9
   D-Glucose 1-phosphate + H+ + UTP -> Diphosphate + UDPglucose  (cytosol)
   Genes: NP_bin_42_GM002112 or NP_bin_42_GM002443

30. Glutamine-fructose-6-phosphate transaminase (GF6PTA), EC 2.6.1.16
   D-Fructose 6-phosphate + L-Glutamine -> D-Glucosamine 6-phosphate + L-Glutamate  (cytosol)
   Genes: NP_bin_42_GM001526

31. Phosphoglucosamine mutase (PGAMT), EC 5.4.2.10
   D-Glucosamine 1-phosphate <-> D-Glucosamine 6-phosphate  (cytosol)
   Genes: NP_bin_42_GM001729

32. Undecaprenyl-diphosphatase (UDCPDP)
   H2O + Undecaprenyl diphosphate -> H+ + Phosphate + Undecaprenyl phosphate  (cytosol)
   Genes: NP_bin_42_GM000650

Genes: NP_bin_42_GM000035, NP_bin_42_GM000073, NP_bin_42_GM000748, NP_bin_42_GM001575, NP_bin_42_GM001097, NP_bin_42_GM002112, NP_bin_42_GM002443, NP_bin_42_GM001526, NP_bin_42_GM001373, NP_bin_42_GM001729, NP_bin_42_GM001375, NP_bin_42_GM001370, NP_bin_42_GM001478, NP_bin_42_GM001371, NP_bin_42_GM000615, NP_bin_42_GM002200, NP_bin_42_GM001164, NP_bin_42_GM002553, NP_bin_42_GM000650, NP_bin_42_GM001374, NP_bin_42_GM001688